Path2Models BMID000000142509: Arachidonic acid metabolism
Organism: Naumovozyma castellii (strain ATCC 76901 / CBS 4309 / NBRC 1992 / NRRL Y-12630)
5 reactions and 4 genes.
The model assigns no subsystems; reactions are grouped by the KEGG pathway of their KEGG reaction, so a group may be only a fragment of its pathway. Arrows are two-way because the pipeline did not curate directions.

- 15(S)-HPETE(1-) + 2 glutathione ⇌ glutathione disulfide(2-) + H2O + 15(S)-HETE(1-) in the intracellular. Glutathione: 15-HPETE oxidoreductase (EC 1.11.1.9), encoded by NCAS_0F00650.
- 2 glutathione + 5(S)-HPTE ⇌ glutathione disulfide(2-) + H2O + 5-hydroxy-6E,8Z,11Z,14Z-icosatetraenoate in the intracellular. Glutathione: 5-HPETE oxidoreductase (EC 1.11.1.9), encoded by NCAS_0F00650.
- arachidonate + 1-acylglycerophosphocholine ⇌ a 1,2-diacyl-sn-glycero-3-phosphocholine + H2O in the intracellular. Phosphatidylcholine 2-acylhydrolase (EC 3.1.1.4), encoded by NCAS_0A03250.
- H2O + leukotriene A4(1-) ⇌ leukotriene B4(1-) in the intracellular. (7E,9E,11Z,14Z)-(5S,6S)-5,6-Epoxyicosa-7,9,11,14-tetraenoate hydrolase (EC 3.3.2.6), encoded by NCAS_0G03220.
- H(+) + an L-amino acid + leukotriene C4 ⇌ 5-L-glutamyl amino acid + leukotriene D4 in the intracellular. (5-Glutamyl)-peptide:amino-acid 5-glutamyltransferase (EC 2.3.2.2), encoded by NCAS_0D03100.

Genes: NCAS_0F00650, NCAS_0A03250, NCAS_0G03220, NCAS_0D03100